Pathway: Bacterial secretion system - Klebsiella pneumoniae subsp. pneumoniae KPNIH27
KEGG pathway kpz03070
Organism: Klebsiella pneumoniae subsp. pneumoniae KPNIH27 (Prokaryotes > Bacteria > Enterobacteria > Klebsiella)
Derived from the reference map by orthology, which does not show that the pathway is active here.
Only part of this genome's gene assignments is listed here.
Class: Environmental Information Processing > Membrane transport

Gram-negative bacteria secrete a wide range of proteins whose functions include biogenesis of organelles, such as pilli and flagella, nutrient acquisition, virulence, and efflux of drugs and other toxins. Six distinct secretion systems have been shown to mediate protein export through the inner and outer membranes of Gram-negative bacteria. These pathways are highly conserved throughout the Gram-negative bacterial species. In Gram-positive bacteria, secreted proteins are commonly translocated across the single membrane by the Sec pathway or the two-arginine (Tat) pathway.

Genes:
secA (KPNIH27_03970): preprotein translocase subunit SecA [K03070; EC 7.4.2.8]
KPNIH27_24405: preprotein translocase subunit SecB [K03071]
secD (KPNIH27_05370): preprotein translocase subunit SecD [K03072]
secE (KPNIH27_01105): preprotein translocase subunit SecE [K03073]
secG (KPNIH27_22565): preprotein translocase subunit SecG [K03075]
secY (KPNIH27_23095): preprotein translocase subunit SecY [K03076]
yajC (KPNIH27_05365): preprotein translocase subunit YajC [K03210]
tatE (KPNIH27_06955): sec-independent protein translocase protein TatE [K03425]
KPNIH27_21845: membrane protein [K12340]
